P1_G5 (Mvgnu/glyclact): Sulfur metabolism
Organism: an organism or community that the file does not name
6 reactions and 6 genes.
The model file names no subsystems; reactions are grouped by the subsystem or pathway that their identifiers have in BiGG, VMH, KEGG or MetaCyc, so a group may be only a fragment of its pathway.

1. Aminoacetaldehyde oxidation (ALDD31)
   Aminoacetaldehyde + H2O + NAD+ <-> Glycine + 2 H+ + NADH  (cytosol)
   Genes: IMGEGHBA_02931
   MetaNetX MNXR95752

2. Adenosine 5'-phosphosulfate reductase; (APSR), EC 1.8.4.10
   Adenosine 5'-phosphosulfate + Reduced thioredoxin -> AMP + 2 H+ + Sulfite + Oxidized thioredoxin  (cytosol)
   Genes: IMGEGHBA_01374 or IMGEGHBA_01662 or IMGEGHBA_03783
   KEGG R07176; MetaNetX MNXR95901

3. Thiosulfate Reductase (TSULR3e), EC 2.8.1.3
   Oxidized glutathione + Hydrogen sulfide + Sulfite -> 2 Reduced glutathione + Thiosulfate  (cytosol)
   Rhea 14505, 14506; KEGG R01875; MetaNetX MNXR104963

4. Adenosine 5  phosphosulfate reductase (APSR2)
   Adenosine 5'-phosphosulfate + Glutaredoxin (reduced) -> AMP + Glutaredoxin (oxidized) + 2 H+ + Sulfite  (cytosol)
   Genes: IMGEGHBA_01169

5. FMNH2 dependent monooxygenase  pentanesulfonate (FDMO5)
   Reduced FMN + O2 + Pentanesulfonate -> FMN C17H19N4O9P + H2O + H+ + Pentanal + Sulfite  (cytosol)
   MetaNetX MNXR99493

6. FMNH2 dependent dimethylsulfone monooxygenase (FDMO7)
   Dimethyl sulfone + 2 Reduced FMN + 2 O2 -> Formaldehyde + 2 FMN C17H19N4O9P + 2 H2O + 5 H+ + Methanesulfonate  (cytosol)
   Genes: IMGEGHBA_02739